curcuminoid biosynthesis in an organism or community that the file does not name
Subsystem of MAG4 (Sahak212/metabolic_models), a genome-scale metabolic model of an organism or community that the file does not name. It holds 6 reactions and 5 genes.

- ATP + CoA + 4-Coumarate -> PPi + H+ + AMP + 4-Coumaroyl-CoA in the cytosol. 4-Coumarate:CoA ligase (AMP-forming) (EC 6.2.1.12), encoded by contig_4_25535_27625.
- ATP + CoA + Caffeate -> PPi + H+ + AMP + Caffeoyl-CoA in the cytosol. Caffeate:CoA ligase (AMP-forming) (EC 6.2.1.12), encoded by contig_4_25535_27625.
- ATP + CoA + Ferulate -> PPi + H+ + AMP + Feruloyl-CoA in the cytosol. Ferulate:CoA ligase (AMP-forming) (EC 6.2.1.34), encoded by contig_1_38760_37165 or contig_2_708252_709658 or contig_2_866270_867724 or contig_3_343738_345120 or contig_4_25535_27625.
- ATP + CoA + Sinapate -> PPi + H+ + AMP + Sinapoyl-CoA in the cytosol. Sinapate:CoA ligase (AMP-forming) (EC 6.2.1.12), encoded by contig_4_25535_27625.
- ATP + CoA + (E)-Cinnamate -> PPi + H+ + AMP + Cinnamoyl-CoA in the cytosol. trans-Cinnamate:CoA ligase (AMP-forming) (EC 6.2.1.12), encoded by contig_4_25535_27625.
- ATP + CoA + 5-Hydroxyferulate -> PPi + AMP + 5-Hydroxyferuloyl-CoA in the cytosol. 4-coumarate:CoA ligase (AMP-forming) (EC 6.2.1.12), encoded by contig_4_25535_27625.